One subsystem of Path2Models BMID000000142064, a genome-scale metabolic model of Streptococcus salivarius (strain JIM8777): 42 reactions and 11 genes.
The model assigns no subsystems; reactions are grouped by the KEGG pathway of their KEGG reaction, so a group may be only a fragment of its pathway. Arrows are two-way because the pipeline did not curate directions.

1. Hexadecanoyl-[acyl-carrier protein]:malonyl-CoA C-acyltransferase(decarboxylating, oxoacyl- and enoyl-reducing), EC 1.3.1.9, 2.3.1.86
   H(+) + NADH(2-) + trans-Hexadec-2-enoyl-[acp] <=> NAD(+) + palmitoyl-[acyl-carrier protein]  (intracellular)
   Genes: fabK [SALIVA_0365]

2. R07762, EC 2.3.1.179, 2.3.1.199, 2.3.1.41
   CO(2) + 3-Oxostearoyl-[acp] + holo-[acyl-carrier protein] <=> carboxyacetyl-[acyl-carrier protein] + palmitoyl-[acyl-carrier protein]  (intracellular)
   Genes: fabF [SALIVA_0368]

3. Hexadecanoyl-[acyl-carrier protein:malonyl-CoA C-acyltransferase(decarboxylating, oxoacyl- and enoyl-reducing and thioester-hydrolysing), EC 1.3.1.10, 2.3.1.85
   H(+) + trans-Hexadec-2-enoyl-[acp] + NADPH <=> NADP(+) + palmitoyl-[acyl-carrier protein]  (intracellular)
   Genes: fabK [SALIVA_0365]

4. R07763, EC 1.1.1.100
   H(+) + 3-Oxostearoyl-[acp] + NADPH <=> 3-Hydroxyoctadecanoyl-[acp] + NADP(+)  (intracellular)
   Genes: fabG [SALIVA_0367]

5. R07764, EC 4.2.1.134
   H2O + (2E)-Octadecenoyl-[acp] <=> 3-Hydroxyoctadecanoyl-[acp]  (intracellular)
   Genes: fabZ [SALIVA_0370]

6. (3R)-3-Hydroxypalmitoyl-[acyl-carrier-protein]:NADP+ oxidoreductase, EC 1.1.1.100, 2.3.1.85, 2.3.1.86
   H(+) + 3-oxopalmitoyl-[acyl-carrier protein] + NADPH <=> (3R)-3-Hydroxypalmitoyl-[acyl-carrier protein] + NADP(+)  (intracellular)
   Genes: fabG [SALIVA_0367]

7. (3R)-3-Hydroxypalmitoyl-[acyl-carrier-protein] hydro-lyase, EC 2.3.1.85, 2.3.1.86, 4.2.1.59, 4.2.1.61
   H2O + trans-Hexadec-2-enoyl-[acp] <=> (3R)-3-Hydroxypalmitoyl-[acyl-carrier protein]  (intracellular)
   Genes: fabZ [SALIVA_0370]

8. (3R)-3-Hydroxytetradecanoyl-[acyl-carrier-protein]:NADP+ oxidoreductase, EC 1.1.1.100, 2.3.1.85, 2.3.1.86
   H(+) + 3-Oxotetradecanoyl-[acp] + NADPH <=> (3R)-3-Hydroxytetradecanoyl-[acyl-carrier protein] + NADP(+)  (intracellular)
   Genes: fabG [SALIVA_0367]

9. (3R)-3-Hydroxypalmitoyl-[acyl-carrier-protein] hydro-lyase, EC 2.3.1.85, 2.3.1.86, 4.2.1.59, 4.2.1.61
   H2O + trans-Tetradec-2-enoyl-[acp] <=> (3R)-3-Hydroxytetradecanoyl-[acyl-carrier protein]  (intracellular)
   Genes: fabZ [SALIVA_0370]

10. (3R)-3-Hydroxydodecanoyl-[acyl-carrier-protein]:NADP+ oxidoreductase, EC 1.1.1.100, 2.3.1.85, 2.3.1.86
   H(+) + 3-Oxododecanoyl-[acp] + NADPH <=> (R)-3-Hydroxydodecanoyl-[acp] + NADP(+)  (intracellular)
   Genes: fabG [SALIVA_0367]

11. (3R)-3-Hydroxybutanoyl-[acyl-carrier-protein] hydro-lyase, EC 2.3.1.85, 2.3.1.86, 4.2.1.58, 4.2.1.59, 4.2.1.60, 4.2.1.61
   H2O + trans-Dodec-2-enoyl-[acp] <=> (R)-3-Hydroxydodecanoyl-[acp]  (intracellular)
   Genes: fabZ [SALIVA_0370]

12. (3R)-3-Hydroxydecanoyl-[acyl-carrier-protein]:NADP+ oxidoreductase, EC 1.1.1.100, 2.3.1.85, 2.3.1.86
   H(+) + 3-Oxodecanoyl-[acp] + NADPH <=> (3R)-3-Hydroxydecanoyl-[acyl-carrier protein] + NADP(+)  (intracellular)
   Genes: fabG [SALIVA_0367]

13. (3R)-3-Hydroxybutanoyl-[acyl-carrier-protein] hydro-lyase, EC 2.3.1.85, 2.3.1.86, 4.2.1.58, 4.2.1.59, 4.2.1.60, 4.2.1.61
   H2O + trans-Dec-2-enoyl-[acp] <=> (3R)-3-Hydroxydecanoyl-[acyl-carrier protein]  (intracellular)
   Genes: fabZ [SALIVA_0370]

14. (3R)-3-Hydroxyoctanoyl-[acyl-carrier-protein]:NADP+ oxidoreductase, EC 1.1.1.100, 2.3.1.85, 2.3.1.86
   H(+) + 3-Oxooctanoyl-[acp] + NADPH <=> (3R)-3-Hydroxyoctanoyl-[acyl-carrier protein] + NADP(+)  (intracellular)
   Genes: fabG [SALIVA_0367]

15. (3R)-3-Hydroxybutanoyl-[acyl-carrier-protein] hydro-lyase, EC 2.3.1.85, 2.3.1.86, 4.2.1.58, 4.2.1.59, 4.2.1.61
   H2O + trans-Oct-2-enoyl-[acp] <=> (3R)-3-Hydroxyoctanoyl-[acyl-carrier protein]  (intracellular)
   Genes: fabZ [SALIVA_0370]

16. (3R)-3-Hydroxyhexanoyl-[acyl-carrier-protein]:NADP+ oxidoreductase, EC 1.1.1.100, 2.3.1.85, 2.3.1.86
   H(+) + 3-Oxohexanoyl-[acp] + NADPH <=> (R)-3-Hydroxyhexanoyl-[acp] + NADP(+)  (intracellular)
   Genes: fabG [SALIVA_0367]

17. (3R)-3-Hydroxybutanoyl-[acyl-carrier-protein] hydro-lyase, EC 2.3.1.85, 2.3.1.86, 4.2.1.58, 4.2.1.59
   H2O + trans-Hex-2-enoyl-[acp] <=> (R)-3-Hydroxyhexanoyl-[acp]  (intracellular)
   Genes: fabZ [SALIVA_0370]

18. (3R)-3-Hydroxybutanoyl-[acyl-carrier protein]:NADP+ oxidoreductase, EC 1.1.1.100, 2.3.1.85, 2.3.1.86
   H(+) + acetoacetyl-[acyl-carrier protein] + NADPH <=> NADP(+) + (3R)-3-Hydroxybutanoyl-[acyl-carrier protein]  (intracellular)
   Genes: fabG [SALIVA_0367]

19. (3R)-3-Hydroxybutanoyl-[acyl-carrier-protein] hydro-lyase, EC 4.2.1.58, 4.2.1.59
   H2O + But-2-enoyl-[acyl-carrier protein] <=> (3R)-3-Hydroxybutanoyl-[acyl-carrier protein]  (intracellular)
   Genes: fabZ [SALIVA_0370]

20. Tetradecanoyl-[acyl-carrier protein]:malonyl-CoA C-acyltransferase(decarboxylating, oxoacyl- and enoyl-reducing and thioester-hydrolysing), EC 1.3.1.10, 2.3.1.85
   H(+) + trans-Tetradec-2-enoyl-[acp] + NADPH <=> NADP(+) + myristoyl-[acyl-carrier protein]  (intracellular)
   Genes: fabK [SALIVA_0365]

21. Tetradecanoyl-[acyl-carrier protein]:malonyl-CoA C-acyltransferase(decarboxylating, oxoacyl- and enoyl-reducing), EC 1.3.1.9, 2.3.1.86
   H(+) + NADH(2-) + trans-Tetradec-2-enoyl-[acp] <=> myristoyl-[acyl-carrier protein] + NAD(+)  (intracellular)
   Genes: fabK [SALIVA_0365]

22. Tetradecanoyl-[acyl-carrier protein]:malonyl-[acyl-carrier-protein] C-acyltransferase (decarboxylating), EC 2.3.1.179, 2.3.1.180, 2.3.1.41, 2.3.1.85, 2.3.1.86
   CO(2) + 3-oxopalmitoyl-[acyl-carrier protein] + holo-[acyl-carrier protein] <=> carboxyacetyl-[acyl-carrier protein] + myristoyl-[acyl-carrier protein]  (intracellular)
   Genes: fabF [SALIVA_0368]

23. Acyl-[acyl-carrier-protein]:malonyl-[acyl-carrier-protein] C-acyltransferase (decarboxylating), EC 2.3.1.179, 2.3.1.180, 2.3.1.41, 2.3.1.85, 2.3.1.86
   acetyl-[acyl-carrier protein] + carboxyacetyl-[acyl-carrier protein] <=> acetoacetyl-[acyl-carrier protein] + CO(2) + holo-[acyl-carrier protein]  (intracellular)
   Genes: SALIVA_RS01850 [SALIVA_0363] or SALIVA_RS06500 [SALIVA_1332] or fabF [SALIVA_0368]

24. acetyl-CoA:[acyl-carrier-protein] S-acetyltransferase, EC 2.3.1.179, 2.3.1.180, 2.3.1.38, 2.3.1.41, 2.3.1.85, 2.3.1.86
   CoA + acetyl-[acyl-carrier protein] <=> acetyl-CoA(4-) + holo-[acyl-carrier protein]  (intracellular)
   Genes: SALIVA_RS01850 [SALIVA_0363] or SALIVA_RS06500 [SALIVA_1332]

25. dodecanoyl-[acyl-carrier-protein]:malonyl-[acyl-carrier-protein] C-acyltransferase (decarboxylating), EC 2.3.1.179, 2.3.1.180, 2.3.1.41, 2.3.1.85, 2.3.1.86
   CO(2) + 3-Oxotetradecanoyl-[acp] + holo-[acyl-carrier protein] <=> carboxyacetyl-[acyl-carrier protein] + a dodecanoyl-[acp]  (intracellular)
   Genes: fabF [SALIVA_0368]

26. Dodecanoyl-[acyl-carrier protein]:malonyl-CoA C-acyltransferase(decarboxylating, oxoacyl- and enoyl-reducing), EC 1.3.1.9, 2.3.1.86
   H(+) + NADH(2-) + trans-Dodec-2-enoyl-[acp] <=> a dodecanoyl-[acp] + NAD(+)  (intracellular)
   Genes: fabK [SALIVA_0365]

27. Dodecanoyl-[acyl-carrier protein]: malonyl-CoA C-acyltransferase(decarboxylating, oxoacyl- and enoyl-reducing and thioester-hydrolysing), EC 1.3.1.10, 2.3.1.85
   H(+) + trans-Dodec-2-enoyl-[acp] + NADPH <=> NADP(+) + a dodecanoyl-[acp]  (intracellular)
   Genes: fabK [SALIVA_0365]

28. Decanoyl-[acyl-carrier protein]:malonyl-CoA C-acyltransferase(decarboxylating, oxoacyl- and enoyl-reducing and thioester-hydrolysing), EC 1.3.1.10, 2.3.1.85
   H(+) + trans-Dec-2-enoyl-[acp] + NADPH <=> decanoyl-[acyl-carrier protein] + NADP(+)  (intracellular)
   Genes: fabK [SALIVA_0365]

29. Decanoyl-[acyl-carrier protein]:malonyl-CoA C-acyltransferase(decarboxylating, oxoacyl- and enoyl-reducing), EC 1.3.1.9, 2.3.1.86
   H(+) + NADH(2-) + trans-Dec-2-enoyl-[acp] <=> decanoyl-[acyl-carrier protein] + NAD(+)  (intracellular)
   Genes: fabK [SALIVA_0365]

30. Decanoyl-[acyl-carrier protein]:malonyl-[acyl-carrier-protein] C-acyltransferase (decarboxylating), EC 2.3.1.179, 2.3.1.180, 2.3.1.41, 2.3.1.85, 2.3.1.86
   CO(2) + 3-Oxododecanoyl-[acp] + holo-[acyl-carrier protein] <=> decanoyl-[acyl-carrier protein] + carboxyacetyl-[acyl-carrier protein]  (intracellular)
   Genes: fabF [SALIVA_0368]

31. Octanoyl-[acyl-carrier protein]:malonyl-[acyl-carrier-protein] C-acyltransferase (decarboxylating), EC 2.3.1.179, 2.3.1.180, 2.3.1.41, 2.3.1.85, 2.3.1.86
   CO(2) + 3-Oxodecanoyl-[acp] + holo-[acyl-carrier protein] <=> carboxyacetyl-[acyl-carrier protein] + octanoyl-[acyl-carrier protein]  (intracellular)
   Genes: fabF [SALIVA_0368]

32. hexanoyl-[acyl-carrier protein]:malonyl-[acyl-carrier-protein] C-acyltransferase (decarboxylating), EC 2.3.1.179, 2.3.1.180, 2.3.1.41, 2.3.1.85, 2.3.1.86
   CO(2) + 3-Oxooctanoyl-[acp] + holo-[acyl-carrier protein] <=> carboxyacetyl-[acyl-carrier protein] + Hexanoyl-[acp]  (intracellular)
   Genes: fabF [SALIVA_0368]

33. Hexanoyl-[acyl-carrier protein]:malonyl-CoA C-acyltransferase(decarboxylating, oxoacyl- and enoyl-reducing), EC 1.3.1.9, 2.3.1.86
   H(+) + NADH(2-) + trans-Hex-2-enoyl-[acp] <=> Hexanoyl-[acp] + NAD(+)  (intracellular)
   Genes: fabK [SALIVA_0365]

34. Hexanoyl-[acyl-carrier protein]:oxoacyl- and enoyl-reducing and thioester-hydrolysing), EC 1.3.1.10, 2.3.1.85
   H(+) + trans-Hex-2-enoyl-[acp] + NADPH <=> Hexanoyl-[acp] + NADP(+)  (intracellular)
   Genes: fabK [SALIVA_0365]

35. Octanoyl-[acyl-carrier protein]:malonyl-CoA C-acyltransferase(decarboxylating, oxoacyl- and enoyl-reducing and thioester-hydrolysing), EC 1.3.1.10, 2.3.1.85
   H(+) + trans-Oct-2-enoyl-[acp] + NADPH <=> NADP(+) + octanoyl-[acyl-carrier protein]  (intracellular)
   Genes: fabK [SALIVA_0365]

36. Butyryl-[acyl-carrier protein]:malonyl-CoA C-acyltransferase(decarboxylating, oxoacyl- and enoyl-reducing and thioester-hydrolysing), EC 1.3.1.10
   H(+) + But-2-enoyl-[acyl-carrier protein] + NADPH <=> Butyryl-[acp] + NADP(+)  (intracellular)
   Genes: fabK [SALIVA_0365]

37. Butyryl-[acyl-carrier protein]:malonyl-CoA C-acyltransferase(decarboxylating, oxoacyl- and enoyl-reducing), EC 1.3.1.9, 2.3.1.86
   H(+) + NADH(2-) + But-2-enoyl-[acyl-carrier protein] <=> Butyryl-[acp] + NAD(+)  (intracellular)
   Genes: fabK [SALIVA_0365]

38. butyryl-[acyl-carrier protein]:malonyl-[acyl-carrier-protein] C-acyltransferase (decarboxylating), EC 2.3.1.179, 2.3.1.180, 2.3.1.41, 2.3.1.85, 2.3.1.86
   CO(2) + 3-Oxohexanoyl-[acp] + holo-[acyl-carrier protein] <=> carboxyacetyl-[acyl-carrier protein] + Butyryl-[acp]  (intracellular)
   Genes: fabF [SALIVA_0368]

39. Malonyl-CoA:[acyl-carrier-protein] S-malonyltransferase, EC 2.3.1.0, 2.3.1.39, 2.3.1.85, 2.3.1.86
   CoA + carboxyacetyl-[acyl-carrier protein] <=> malonyl-CoA(5-) + holo-[acyl-carrier protein]  (intracellular)
   Genes: fabD [SALIVA_0366]

40. Acetyl-CoA:carbon-dioxide ligase (ADP-forming), EC 6.4.1.2
   H(+) + malonyl-CoA(5-) + ADP + phosphate <=> acetyl-CoA(4-) + ATP + bicarbonate  (intracellular)
   Genes: accB [SALIVA_0369] or SALIVA_RS01890 [SALIVA_0374] or accD [SALIVA_0377] or SALIVA_RS01900 [SALIVA_0378]

41. Octanoyl-[acyl-carrier protein]:malonyl-CoA C-acyltransferase(decarboxylating, oxoacyl- and enoyl-reducing), EC 1.3.1.9, 2.3.1.86
   H(+) + NADH(2-) + trans-Oct-2-enoyl-[acp] <=> NAD(+) + octanoyl-[acyl-carrier protein]  (intracellular)
   Genes: fabK [SALIVA_0365]

42. R07765, EC 1.3.1.93
   H(+) + NADH(2-) + (2E)-Octadecenoyl-[acp] <=> Octadecanoyl-[acyl-carrier protein] + NAD(+)  (intracellular)
   Genes: fabK [SALIVA_0365]

Genes: fabK, fabZ, fabF, fabG, SALIVA_RS01850, SALIVA_RS06500, fabD, accB, SALIVA_RS01890, accD, SALIVA_RS01900

Subsystem: Fatty acid biosynthesis